GCF_000154205.1_ASM15420v1_genomic (zimmmermann-kogadeeva-group/GEMsembler): cis-vaccenate biosynthesis
Organism: an organism or community that the file does not name
45 reactions and 7 genes.

1. Dodecanoyl-[acyl-carrier protein]:malonyl-CoA C-acyltransferase(decarboxylating, oxoacyl- and enoyl-reducing) (rxn05324_c0), EC 2.3.1.85, 2.3.1.86
   H+ + NADH + (2E)-Dodecenoyl-[acp] → NAD + Dodecanoyl-ACP  (cytosol)
   Genes: NZ_DS362248.1_316225_317424

2. dodecanoyl-[acyl-carrier-protein]:malonyl-[acyl-carrier-protein] C-acyltransferase (decarboxylating) (rxn05345_c0), EC 2.3.1.85, 2.3.1.86
   H+ + Dodecanoyl-ACP + Malonyl-acyl-carrierprotein- → CO2 + 3-oxotetradecanoyl-acp + ACP  (cytosol)
   Genes: NZ_DS362248.1_316225_317424 or NZ_DS362239.1_74925_76181 or NZ_DS362247.1_1990_2961 or NZ_DS362249.1_246201_245230

3. (3R)-3-Hydroxytetradecanoyl-[acyl-carrier-protein]:NADP+ oxidoreductase (rxn05342_c0), EC 2.3.1.85, 2.3.1.86
   NADP + HMA ⇌ H+ + NADPH + 3-oxotetradecanoyl-acp  (cytosol)
   Genes: NZ_DS362248.1_316225_317424 or NZ_DS362245.1_110771_110037

4. Dodecanoyl-[acyl-carrier-protein] hydrolase (rxn06556_c0), EC 3.1.2.21
   H2O + Dodecanoyl-ACP → H+ + ACP + ddca  (cytosol)
   Genes: NZ_DS362249.1_434499_436337

5. (3R)-3-Hydroxybutanoyl-[acyl-carrier-protein] hydro-lyase (rxn05329_c0), EC 4.2.1.59, 4.2.1.58, 4.2.1.60, 4.2.1.61
   (R)-3-Hydroxybutanoyl-[acyl-carrier protein] → H2O + But-2-enoyl-[acyl-carrier protein]  (cytosol)
   Genes: NZ_DS362220.1_84026_85408

6. Butyryl-[acyl-carrier protein]:malonyl-CoA C-acyltransferase(decarboxylating, oxoacyl- and enoyl-reducing) (rxn05322_c0), EC 2.3.1.85, 2.3.1.86
   H+ + NADH + But-2-enoyl-[acyl-carrier protein] → NAD + Butyryl-ACP  (cytosol)
   Genes: NZ_DS362248.1_316225_317424

7. butyryl-[acyl-carrier protein]:malonyl-[acyl-carrier-protein] C-acyltransferase (decarboxylating) (rxn05346_c0), EC 2.3.1.85, 2.3.1.86
   H+ + Butyryl-ACP + Malonyl-acyl-carrierprotein- → CO2 + 3-Oxohexanoyl-[acp] + ACP  (cytosol)
   Genes: NZ_DS362248.1_316225_317424 or NZ_DS362239.1_74925_76181 or NZ_DS362247.1_1990_2961 or NZ_DS362249.1_246201_245230

8. (3R)-3-Hydroxyhexanoyl-[acyl-carrier-protein]:NADP+ oxidoreductase (rxn05337_c0), EC 2.3.1.85, 2.3.1.86
   NADP + D-3-Hydroxyhexanoyl-[acp] ⇌ H+ + NADPH + 3-Oxohexanoyl-[acp]  (cytosol)
   Genes: NZ_DS362248.1_316225_317424 or NZ_DS362245.1_110771_110037

9. 3-hydroxyacyl-[acyl-carrier-protein] dehydratase (n-C4:0) (rxn07981_c0), EC 4.2.1.59, 4.2.1.58, 4.2.1.60, 4.2.1.61
   (R)-3-Hydroxyacyl-[acyl-carrier protein] ⇌ H2O + But-2-enoyl-[acyl-carrier protein]  (cytosol)
   Genes: NZ_DS362220.1_84026_85408

10. (3R)-3-Hydroxybutanoyl-[acyl-carrier-protein] hydro-lyase (rxn05330_c0), EC 4.2.1.59, 4.2.1.58, 4.2.1.60, 4.2.1.61
   D-3-Hydroxyhexanoyl-[acp] ⇌ H2O + (2E)-Hexenoyl-[acp]  (cytosol)
   Genes: NZ_DS362248.1_316225_317424 or NZ_DS362220.1_84026_85408

11. Hexanoyl-[acyl-carrier protein]:malonyl-CoA C-acyltransferase(decarboxylating, oxoacyl- and enoyl-reducing) (rxn05326_c0), EC 2.3.1.85, 2.3.1.86
   H+ + NADH + (2E)-Hexenoyl-[acp] → NAD + Hexanoyl-ACP  (cytosol)
   Genes: NZ_DS362248.1_316225_317424

12. hexanoyl-[acyl-carrier protein]:malonyl-[acyl-carrier-protein] C-acyltransferase (decarboxylating) (rxn05350_c0), EC 2.3.1.85, 2.3.1.86
   H+ + Hexanoyl-ACP + Malonyl-acyl-carrierprotein- → CO2 + 3-oxooctanoyl-acp + ACP  (cytosol)
   Genes: NZ_DS362248.1_316225_317424 or NZ_DS362239.1_74925_76181 or NZ_DS362247.1_1990_2961 or NZ_DS362249.1_246201_245230

13. (3R)-3-Hydroxyoctanoyl-[acyl-carrier-protein]:NADP+ oxidoreductase (rxn05341_c0), EC 2.3.1.85, 2.3.1.86
   NADP + (R)-3-Hydroxyoctanoyl-[acyl-carrier protein] ⇌ H+ + NADPH + 3-oxooctanoyl-acp  (cytosol)
   Genes: NZ_DS362248.1_316225_317424 or NZ_DS362245.1_110771_110037

14. (3R)-3-Hydroxypalmitoyl-[acyl-carrier-protein] hydro-lyase (rxn05332_c0), EC 4.2.1.59, 4.2.1.58, 4.2.1.60, 4.2.1.61
   R-3-hydroxypalmitoyl-acyl-carrierprotein- ⇌ H2O + (2E)-Hexadecenoyl-[acp]  (cytosol)
   Genes: NZ_DS362248.1_316225_317424 or NZ_DS362220.1_84026_85408

15. Hexadecanoyl-[acyl-carrier protein]:malonyl-CoA C-acyltransferase(decarboxylating, oxoacyl- and enoyl-reducing) (rxn05328_c0), EC 2.3.1.85, 2.3.1.86
   H+ + NADH + (2E)-Hexadecenoyl-[acp] → NAD + hexadecanoyl-acp  (cytosol)
   Genes: NZ_DS362248.1_316225_317424

16. (3R)-3-Hydroxybutanoyl-[acyl-carrier-protein] hydro-lyase (rxn05334_c0), EC 4.2.1.59, 4.2.1.58, 4.2.1.60, 4.2.1.61
   (R)-3-Hydroxyoctanoyl-[acyl-carrier protein] → H2O + (2E)-Octenoyl-[acp]  (cytosol)
   Genes: NZ_DS362248.1_316225_317424 or NZ_DS362220.1_84026_85408

17. Octanoyl-[acyl-carrier protein]:malonyl-CoA C-acyltransferase(decarboxylating, oxoacyl- and enoyl-reducing) (rxn05325_c0), EC 2.3.1.85, 2.3.1.86
   H+ + NADH + (2E)-Octenoyl-[acp] → NAD + Octanoyl-ACP  (cytosol)
   Genes: NZ_DS362248.1_316225_317424

18. Octanoyl-[acyl-carrier protein]:malonyl-[acyl-carrier-protein] C-acyltransferase (decarboxylating) (rxn05343_c0), EC 2.3.1.85, 2.3.1.86
   H+ + Octanoyl-ACP + Malonyl-acyl-carrierprotein- → CO2 + 3-oxodecanoyl-acp + ACP  (cytosol)
   Genes: NZ_DS362248.1_316225_317424 or NZ_DS362239.1_74925_76181 or NZ_DS362247.1_1990_2961 or NZ_DS362249.1_246201_245230

19. (3R)-3-Hydroxydecanoyl-[acyl-carrier-protein]:NADP+ oxidoreductase (rxn05338_c0), EC 2.3.1.85, 2.3.1.86
   H+ + NADPH + 3-oxodecanoyl-acp → NADP + (R)-3-Hydroxydecanoyl-[acyl-carrier protein]  (cytosol)
   Genes: NZ_DS362248.1_316225_317424 or NZ_DS362245.1_110771_110037

20. (3R)-3-Hydroxybutanoyl-[acyl-carrier-protein] hydro-lyase (rxn05333_c0), EC 4.2.1.59, 4.2.1.58, 4.2.1.60, 4.2.1.61
   (R)-3-Hydroxydecanoyl-[acyl-carrier protein] ⇌ H2O + (2E)-Decenoyl-[acp]  (cytosol)
   Genes: NZ_DS362248.1_316225_317424 or NZ_DS362220.1_84026_85408

21. Decanoyl-[acyl-carrier protein]:malonyl-CoA C-acyltransferase(decarboxylating, oxoacyl- and enoyl-reducing) (rxn05327_c0), EC 2.3.1.85, 2.3.1.86
   H+ + NADH + (2E)-Decenoyl-[acp] → NAD + Decanoyl-ACP  (cytosol)
   Genes: NZ_DS362248.1_316225_317424

22. Decanoyl-[acyl-carrier protein]:malonyl-[acyl-carrier-protein] C-acyltransferase (decarboxylating) (rxn05348_c0), EC 2.3.1.85, 2.3.1.86
   H+ + Decanoyl-ACP + Malonyl-acyl-carrierprotein- → CO2 + 3-oxododecanoyl-acp + ACP  (cytosol)
   Genes: NZ_DS362248.1_316225_317424 or NZ_DS362239.1_74925_76181 or NZ_DS362247.1_1990_2961 or NZ_DS362249.1_246201_245230

23. (3R)-3-Hydroxydodecanoyl-[acyl-carrier-protein]:NADP+ oxidoreductase (rxn05340_c0), EC 2.3.1.85, 2.3.1.86
   NADP + D-3-Hydroxydodecanoyl-[acp] ⇌ H+ + NADPH + 3-oxododecanoyl-acp  (cytosol)
   Genes: NZ_DS362248.1_316225_317424 or NZ_DS362245.1_110771_110037

24. fatty-acyl-ACP hydrolase (rxn08433_c0), EC 3.1.2.14
   H2O + Decanoyl-ACP → H+ + ACP + Decanoate  (cytosol)

25. fatty-acyl-ACP hydrolase (rxn08438_c0), EC 3.1.2.14
   H2O + Octanoyl-ACP → H+ + ACP + octanoate  (cytosol)

26. (3R)-3-Hydroxypalmitoyl-[acyl-carrier-protein] hydro-lyase (rxn05335_c0), EC 4.2.1.59, 4.2.1.58, 4.2.1.60, 4.2.1.61
   HMA ⇌ H2O + (2E)-Tetradecenoyl-[acp]  (cytosol)
   Genes: NZ_DS362248.1_316225_317424 or NZ_DS362220.1_84026_85408

27. Tetradecanoyl-[acyl-carrier protein]:malonyl-CoA C-acyltransferase(decarboxylating, oxoacyl- and enoyl-reducing) (rxn05323_c0), EC 2.3.1.85, 2.3.1.86
   H+ + NADH + (2E)-Tetradecenoyl-[acp] → NAD + Myristoyl-ACP  (cytosol)
   Genes: NZ_DS362248.1_316225_317424

28. Tetradecanoyl-[acyl-carrier protein]:malonyl-[acyl-carrier-protein] C-acyltransferase (decarboxylating) (rxn05344_c0), EC 2.3.1.85, 2.3.1.86
   H+ + Myristoyl-ACP + Malonyl-acyl-carrierprotein- → CO2 + 3-oxohexadecanoyl-acp + ACP  (cytosol)
   Genes: NZ_DS362248.1_316225_317424 or NZ_DS362239.1_74925_76181 or NZ_DS362247.1_1990_2961 or NZ_DS362249.1_246201_245230

29. (3R)-3-Hydroxypalmitoyl-[acyl-carrier-protein]:NADP+ oxidoreductase (rxn05336_c0), EC 2.3.1.85, 2.3.1.86
   NADP + R-3-hydroxypalmitoyl-acyl-carrierprotein- ⇌ H+ + NADPH + 3-oxohexadecanoyl-acp  (cytosol)
   Genes: NZ_DS362248.1_316225_317424 or NZ_DS362245.1_110771_110037

30. fatty-acyl-ACP hydrolase (rxn08434_c0), EC 3.1.2.14
   H2O + Myristoyl-ACP → H+ + ACP + Myristic acid  (cytosol)

31. (3R)-3-Hydroxybutanoyl-[acyl-carrier protein]:NADP+ oxidoreductase (rxn05339_c0), EC 2.3.1.85, 2.3.1.86
   NADP + (R)-3-Hydroxybutanoyl-[acyl-carrier protein] ⇌ H+ + NADPH + Acetoacetyl-ACP  (cytosol)
   Genes: NZ_DS362248.1_316225_317424 or NZ_DS362245.1_110771_110037

32. Acyl-[acyl-carrier-protein]:malonyl-[acyl-carrier-protein] C-acyltransferase (decarboxylating) (rxn05347_c0), EC 2.3.1.85, 2.3.1.86
   H+ + Malonyl-acyl-carrierprotein- + Acetyl-ACP → CO2 + Acetoacetyl-ACP + ACP  (cytosol)
   Genes: NZ_DS362248.1_316225_317424 or NZ_DS362239.1_74925_76181 or NZ_DS362247.1_1990_2961 or NZ_DS362249.1_246201_245230

33. (3R)-3-Hydroxypalmitoyl-[acyl-carrier protein] hydro-lyase (rxn06698_c0), EC 4.2.1.59, 4.2.1.58, 4.2.1.60, 4.2.1.61
   R-3-hydroxypalmitoyl-acyl-carrierprotein- ⇌ H2O + 2-Hexadecenoyl-[acyl-carrier protein]  (cytosol)
   Genes: NZ_DS362220.1_84026_85408

34. 3-oxoacyl-[acyl-carrier-protein] reductase (n-C12:1) (rxn07987_c0), EC 1.1.1.100
   H+ + NADPH + 3-oxo-cis-dodec-5-enoyl-[acyl-carrier protein] ⇌ NADP + (R)-3-hydroxy-cis-dodec-5-enoyl-[acyl-carrier protein]  (cytosol)
   Genes: NZ_DS362245.1_110771_110037

35. 3-hydroxyacyl-[acyl-carrier-protein] dehydratase (n-C12:1) (rxn07976_c0), EC 4.2.1.59, 4.2.1.58, 4.2.1.60, 4.2.1.61
   (R)-3-hydroxy-cis-dodec-5-enoyl-[acyl-carrier protein] → H2O + trans-3-cis-5-dodecenoyl-[acyl-carrier protein]  (cytosol)
   Genes: NZ_DS362220.1_84026_85408

36. 3-oxoacyl-[acyl-carrier-protein] reductase (n-C14:1) (rxn07989_c0), EC 1.1.1.100
   H+ + NADPH + 3-oxo-cis-myristol-7-eoyl-[acyl-carrier protein] ⇌ NADP + (R)-3-hydroxy-cis-myristol-7-eoyl-[acyl-carrier protein]  (cytosol)
   Genes: NZ_DS362245.1_110771_110037

37. 3-hydroxyacyl-[acyl-carrier-protein] dehydratase (n-C14:1) (rxn07977_c0), EC 4.2.1.59, 4.2.1.58, 4.2.1.60, 4.2.1.61
   (R)-3-hydroxy-cis-myristol-7-eoyl-[acyl-carrier protein] → H2O + trans-3-cis-7-myristoleoyl-[acyl-carrier protein]  (cytosol)
   Genes: NZ_DS362220.1_84026_85408

38. 3-oxoacyl-[acyl-carrier-protein] reductase (n-C16:1) (rxn07991_c0), EC 1.1.1.100
   H+ + NADPH + 3-oxo-cis-palm-9-eoyl-[acyl-carrier protein] ⇌ NADP + (R)-3-hydroxy-cis-palm-9-eoyl-[acyl-carrier protein]  (cytosol)
   Genes: NZ_DS362245.1_110771_110037

39. 3-hydroxyacyl-[acyl-carrier-protein] dehydratase (n-C16:1) (rxn07978_c0), EC 4.2.1.59, 4.2.1.58, 4.2.1.60, 4.2.1.61
   (R)-3-hydroxy-cis-palm-9-eoyl-[acyl-carrier protein] → H2O + trans-3-cis-9-palmitoleoyl-[acyl-carrier protein]  (cytosol)
   Genes: NZ_DS362220.1_84026_85408

40. 3-oxoacyl-[acyl-carrier-protein] reductase (n-C18:0) (rxn07992_c0), EC 1.1.1.100
   H+ + NADPH + 3-Oxooctadecanoyl-[acyl-carrier protein] ⇌ NADP + R-3-Hydroxyoctadecanoyl-acyl-carrierprotein-  (cytosol)
   Genes: NZ_DS362245.1_110771_110037

41. 3-hydroxyacyl-[acyl-carrier-protein] dehydratase (n-C18:0) (rxn07979_c0), EC 4.2.1.59, 4.2.1.58, 4.2.1.60, 4.2.1.61
   R-3-Hydroxyoctadecanoyl-acyl-carrierprotein- → H2O + trans-octadec-2-enoyl-[acyl-carrier protein]  (cytosol)
   Genes: NZ_DS362220.1_84026_85408

42. 3-oxoacyl-[acyl-carrier-protein] reductase (n-C18:1) (rxn07993_c0), EC 1.1.1.100
   H+ + NADPH + 3-oxo-cis-vacc-11-enoyl-[acyl-carrier protein] ⇌ NADP + (R)-3-hydroxy-cis-vacc-11-enoyl-[acyl-carrier protein]  (cytosol)
   Genes: NZ_DS362245.1_110771_110037

43. 3-hydroxyacyl-[acyl-carrier-protein] dehydratase (n-C18:1) (rxn07980_c0), EC 4.2.1.59, 4.2.1.58, 4.2.1.60, 4.2.1.61
   (R)-3-hydroxy-cis-vacc-11-enoyl-[acyl-carrier protein] → H2O + trans-3-cis-11-vacceoyl-[acyl-carrier protein]  (cytosol)
   Genes: NZ_DS362220.1_84026_85408

44. fatty-acyl-ACP hydrolase (rxn09456_c0), EC 3.1.2.14
   H2O + Octadecanoyl-ACP → H+ + ACP + ocdca  (cytosol)

45. RXN-9548 (rxn34724_c0), EC 3.1.2.14
   H2O + Stearoyl-[acyl-carrier protein] → H+ + ACP + ocdca  (cytosol)